Folate biosynthesis in an organism or community that the file does not name
Subsystem of Lactococcus_2 (cgj-tang/MAMBO_MCMC_run), a genome-scale metabolic model of an organism or community that the file does not name. It holds 14 reactions and 8 genes.
The model file names no subsystems; reactions are grouped by the subsystem or pathway that their identifiers have in BiGG, VMH, KEGG or MetaCyc, so a group may be only a fragment of its pathway.

1. GTP 7,8-8,9-dihydrolase, EC 3.5.4.16
   H2O + GTP => Formamidopyrimidine nucleoside triphosphate  (cytosol_0)
   Genes: kb|g.613.peg.124

2. Formamidopyrimidine nucleoside triphosphate 7,8-8,9-dihydrolase, EC 3.5.4.16
   H2O + Formamidopyrimidine nucleoside triphosphate <=> Formate + H+ + 2,5-Diaminopyrimidine nucleoside triphosphate  (cytosol_0)
   Genes: kb|g.613.peg.124

3. GTP 7,8-8,9-dihydrolase, EC 3.5.4.16
   2,5-Diaminopyrimidine nucleoside triphosphate <=> 2,5-Diamino-6-(5'-triphosphoryl-3',4'-trihydroxy-2'-oxopentyl)- amino-4-oxopyrimidine  (cytosol_0)
   Genes: kb|g.613.peg.124

4. 2-Amino-4-hydroxy-6-(erythro-1,2,3-trihydroxypropyl), EC 3.5.4.16
   2,5-Diamino-6-(5'-triphosphoryl-3',4'-trihydroxy-2'-oxopentyl)- amino-4-oxopyrimidine => H2O + 7,8-Dihydroneopterin 3'-triphosphate  (cytosol_0)
   Genes: kb|g.613.peg.124

5. Dihydroneopterin triphosphate pyrophosphatase, EC 3.6.1.-, 3.6.1.67
   H2O + 7,8-Dihydroneopterin 3'-triphosphate => PPi + Dihydroneopterin phosphate  (cytosol_0)
   Genes: kb|g.613.peg.408

6. Dihydroneopterin monophosphate dephosphorylase, EC 3.6.1.-
   H2O + Dihydroneopterin phosphate => Phosphate + H+ + Dihydroneopterin  (cytosol_0)
   Genes: kb|g.613.peg.408

7. 2-Amino-4-hydroxy-6-(D-erythro-1,2,3-trihydroxypropyl)-7,8-, EC 4.1.2.25
   Dihydroneopterin <=> Glycolaldehyde + 6-hydroxymethyl dihydropterin  (cytosol_0)
   Genes: kb|g.613.peg.17

8. 2-Amino-4-hydroxy-6-hydroxymethyl-7,8-dihydropteridine:4-, EC 2.5.1.15
   ABEE + 6-hydroxymethyl dihydropterin <=> H2O + Dihydropteroate  (cytosol_0)
   Genes: kb|g.613.peg.215

9. 7,8-dihydropteroate:L-glutamate ligase (ADP-forming), EC 6.3.2.12, 6.3.2.17
   ATP + L-Glutamate + Dihydropteroate => ADP + Phosphate + H+ + Dihydrofolate  (cytosol_0)
   Genes: (kb|g.613.peg.78) and (kb|g.613.peg.78)

10. ATP:2-amino-4-hydroxy-6-hydroxymethyl-7,8-dihydropteridine, EC 2.7.6.3
   ATP + 6-hydroxymethyl dihydropterin <=> AMP + 2-Amino-4-hydroxy-6-hydroxymethyl-7-8-dihydropteridinediphosphate  (cytosol_0)
   Genes: kb|g.613.peg.124

11. 2-Amino-4-hydroxy-6-hydroxymethyl-7,8-dihydropteridine-, EC 2.5.1.15
   ABEE + 2-Amino-4-hydroxy-6-hydroxymethyl-7-8-dihydropteridinediphosphate => PPi + Dihydropteroate  (cytosol_0)
   Genes: kb|g.613.peg.215

12. chorismate:L-glutamine aminotransferase, EC 2.6.1.85
   L-Glutamine + Chorismate <=> L-Glutamate + ADC  (cytosol_0)
   Genes: (kb|g.613.peg.595) or (kb|g.613.peg.155) or (kb|g.613.peg.53)

13. Tetrahydrofolate:L-glutamate gamma-ligase (ADP-forming), EC 6.3.2.17
   ATP + L-Glutamate + Tetrahydrofolate => ADP + Phosphate + H+ + THF-L-glutamate  (cytosol_0)
   Genes: (kb|g.613.peg.78) and (kb|g.613.peg.78)

14. 4-amino-4-deoxychorismate pyruvate-lyase, EC 4.1.3.38
   ADC => Pyruvate + H+ + ABEE  (cytosol_0)
   Genes: kb|g.613.peg.595